Cell Envelope Biosynthesis in an organism or community that the file does not name
Subsystem of SRR9274718.asm1 (Gibbons-Lab/2021_microbiome_course_data), a genome-scale metabolic model of an organism or community that the file does not name. It holds 46 reactions and 24 genes.
The model file names no subsystems; reactions are grouped by the subsystem or pathway that their identifiers have in BiGG, VMH, KEGG or MetaCyc, so a group may be only a fragment of its pathway.

1. D-alanine-D-alanine ligase (reversible), EC 6.3.2.4
   2 D-Alanine + ATP <-> ADP + D-Alanyl-D-alanine + H+ + Phosphate  (cytosol)
   Genes: k141_6_343

2. UDP-N-acetylmuramoyl-L-alanyl-D-glutamyl-meso-2,6-diaminopimeloyl-D-alanyl-D-alanine synthetase, EC 6.3.2.10
   D-Alanyl-D-alanine + ATP + UDP-N-acetylmuramoyl-L-alanyl-D-gamma-glutamyl-meso-2,6-diaminopimelate -> ADP + H+ + Phosphate + UDP-N-acetylmuramoyl-L-alanyl-D-glutamyl-meso-2,6-diaminopimeloyl-D-alanyl-D-alanine  (cytosol)
   Genes: k141_34_108

3. Phospho-N-acetylmuramoyl-pentapeptide-transferase (meso-2,6-diaminopimelate), EC 2.7.8.13
   Undecaprenyl phosphate + UDP-N-acetylmuramoyl-L-alanyl-D-glutamyl-meso-2,6-diaminopimeloyl-D-alanyl-D-alanine -> Undecaprenyl-diphospho-N-acetylmuramoyl-L-alanyl-D-glutamyl-meso-2,6-diaminopimeloyl-D-alanyl-D-alanine + UMP  (cytosol)
   Genes: k141_34_109

4. UDP-N-acetylglucosamine-N-acetylmuramyl-(pentapeptide)pyrophosphoryl-undecaprenol N-acetylglucosamine transferase, EC 2.4.1.227
   UDP-N-acetyl-D-glucosamine + Undecaprenyl-diphospho-N-acetylmuramoyl-L-alanyl-D-glutamyl-meso-2,6-diaminopimeloyl-D-alanyl-D-alanine -> H+ + Undecaprenyl-diphospho-N-acetylmuramoyl-(N-acetylglucosamine)-L-ala-D-glu-meso-2,6-diaminopimeloyl-D-ala-D-ala + UDP  (cytosol)
   Genes: k141_34_112

5. Fatty-acid-CoA thioesterase (decanoate), EC 3.1.2.2
   Decanoyl-CoA (n-C10:0CoA) + H2O -> CoA + Decanoate (n-C10:0) + H+  (cytosol)
   Genes: k141_6_126

6. Fatty-acid-CoA thioesterase (octanoate)
   H2O + Octanoyl-CoA (n-C8:0CoA) -> CoA + H+ + Octanoate (n-C8:0)  (cytosol)
   Genes: k141_6_126

7. Acyl-[acyl-carrier-protein] synthetase  (n-C8:0), EC 6.2.1.
   Acyl carrier protein + ATP + Octanoate (n-C8:0) -> AMP + Octanoyl-ACP (n-C8:0ACP) + Diphosphate  (cytosol)
   Genes: k141_41_89

8. Fatty-acyl-ACP hydrolase, EC 3.1.2.21
   H2O + Octanoyl-ACP (n-C8:0ACP) -> Acyl carrier protein + H+ + Octanoate (n-C8:0)  (cytosol)

9. Acyl-[acyl-carrier-protein] synthetase  (n-C14:1), EC 6.2.1.20
   Acyl carrier protein + ATP + Tetradecenoate (n-C14:1) -> AMP + Diphosphate + Cis-tetradec-7-enoyl-[acyl-carrier protein] (n-C14:1)  (cytosol)
   Genes: k141_41_89

10. Fatty-acyl-ACP hydrolase, EC 3.1.2.14
   H2O + Cis-tetradec-7-enoyl-[acyl-carrier protein] (n-C14:1) -> Acyl carrier protein + H+ + Tetradecenoate (n-C14:1)  (cytosol)
   Genes: k141_6_273

11. Acyl-[acyl-carrier-protein] synthetase  (n-C16:1)
   Acyl carrier protein + ATP + Hexadecenoate (n-C16:1) -> AMP + Cis-hexadec-9-enoyl-[acyl-carrier protein] (n-C16:1) + Diphosphate  (cytosol)
   Genes: k141_41_89

12. Fatty-acyl-ACP hydrolase, EC 3.1.2.14
   H2O + Cis-hexadec-9-enoyl-[acyl-carrier protein] (n-C16:1) -> Acyl carrier protein + H+ + Hexadecenoate (n-C16:1)  (cytosol)
   Genes: k141_6_273

13. Acyl-[acyl-carrier-protein] synthetase  (n-C12:0), EC 6.2.1.
   Acyl carrier protein + ATP + Dodecanoate (n-C12:0) -> AMP + Dodecanoyl-ACP (n-C12:0ACP) + Diphosphate  (cytosol)
   Genes: k141_41_89

14. Fatty-acyl-ACP hydrolase, EC 3.1.2.21
   Dodecanoyl-ACP (n-C12:0ACP) + H2O -> Acyl carrier protein + Dodecanoate (n-C12:0) + H+  (cytosol)
   Genes: k141_6_273

15. Fatty-acid-CoA ligase (dodecanoate transport via vectoral Co-A coupling)
   ATP [cytosol] + CoA [cytosol] + Dodecanoate (n-C12:0) [periplasm] + H+ [periplasm] -> AMP [cytosol] + Dodecanoyl-CoA (n-C12:0CoA) [cytosol] + H+ [cytosol] + Diphosphate [cytosol]
   Genes: k141_44_38 or k141_44_90

16. Fatty-acid-CoA thioesterase (dodecanoate), EC 3.1.2.2
   Dodecanoyl-CoA (n-C12:0CoA) + H2O -> CoA + Dodecanoate (n-C12:0) + H+  (cytosol)
   Genes: k141_6_126

17. Fatty-acid-CoA ligase (tetradecanoate transport via vectoral Co-A coupling)
   ATP [cytosol] + CoA [cytosol] + H+ [periplasm] + Tetradecanoate (n-C14:0) [periplasm] -> AMP [cytosol] + H+ [cytosol] + Diphosphate [cytosol] + Tetradecanoyl-CoA (n-C14:0CoA) [cytosol]
   Genes: k141_44_38 or k141_44_90

18. Fatty-acid-CoA thioesterase (tetradecanoate), EC 3.1.2.2
   H2O + Tetradecanoyl-CoA (n-C14:0CoA) -> CoA + H+ + Tetradecanoate (n-C14:0)  (cytosol)
   Genes: k141_6_126

19. Fatty-acid-CoA ligase (tetradecenoate transport via vectoral Co-A coupling)
   ATP [cytosol] + CoA [cytosol] + H+ [periplasm] + Tetradecenoate (n-C14:1) [periplasm] -> AMP [cytosol] + H+ [cytosol] + Diphosphate [cytosol] + Tetradecenoyl-CoA (n-C14:1CoA) [cytosol]
   Genes: k141_44_38 or k141_44_90

20. Fatty-acid-CoA thioesterase (tetradecenoate)
   H2O + Tetradecenoyl-CoA (n-C14:1CoA) -> CoA + H+ + Tetradecenoate (n-C14:1)  (cytosol)
   Genes: k141_6_126

21. Fatty-acid-CoA ligase (hexadecanoate transport via vectoral Co-A coupling)
   ATP [cytosol] + CoA [cytosol] + H+ [periplasm] + Hexadecanoate (n-C16:0) [periplasm] -> AMP [cytosol] + H+ [cytosol] + Palmitoyl-CoA (n-C16:0CoA) [cytosol] + Diphosphate [cytosol]
   Genes: k141_44_38 or k141_44_90

22. Fatty-acid-CoA thioesterase (hexadecanoate), EC 3.1.2.2, 3.1.2.22
   H2O + Palmitoyl-CoA (n-C16:0CoA) -> CoA + H+ + Hexadecanoate (n-C16:0)  (cytosol)
   Genes: k141_6_126

23. Fatty-acid-CoA ligase (hexadecenoate transport via vectoral Co-A coupling)
   ATP [cytosol] + CoA [cytosol] + H+ [periplasm] + Hexadecenoate (n-C16:1) [periplasm] -> AMP [cytosol] + H+ [cytosol] + Hexadecenoyl-CoA (n-C16:1CoA) [cytosol] + Diphosphate [cytosol]
   Genes: k141_44_38 or k141_44_90

24. Fatty-acid-CoA thioesterase (hexadecenoate)
   H2O + Hexadecenoyl-CoA (n-C16:1CoA) -> CoA + H+ + Hexadecenoate (n-C16:1)  (cytosol)
   Genes: k141_6_126

25. Fatty-acid-CoA ligase (octadecanoate transport via vectoral Co-A coupling)
   ATP [cytosol] + CoA [cytosol] + H+ [periplasm] + Octadecanoate (n-C18:0) [periplasm] -> AMP [cytosol] + H+ [cytosol] + Diphosphate [cytosol] + Stearoyl-CoA (n-C18:0CoA) [cytosol]
   Genes: k141_44_38 or k141_44_90

26. Fatty-acid-CoA thioesterase (octadecanoate), EC 3.1.2.2
   H2O + Stearoyl-CoA (n-C18:0CoA) -> CoA + H+ + Octadecanoate (n-C18:0)  (cytosol)
   Genes: k141_6_126

27. Fatty-acid-CoA ligase (octadecenoate transport via vectoral Co-A coupling)
   ATP [cytosol] + CoA [cytosol] + H+ [periplasm] + Octadecenoate (n-C18:1) [periplasm] -> AMP [cytosol] + H+ [cytosol] + Octadecenoyl-CoA (n-C18:1CoA) [cytosol] + Diphosphate [cytosol]
   Genes: k141_44_38 or k141_44_90

28. Fatty-acid-CoA thioesterase (octadecenoate)
   H2O + Octadecenoyl-CoA (n-C18:1CoA) -> CoA + H+ + Octadecenoate (n-C18:1)  (cytosol)
   Genes: k141_6_126

29. Fatty-acid-CoA ligase (hexanoate transport via vectoral Co-A coupling)
   ATP [cytosol] + CoA [cytosol] + H+ [periplasm] + Hexanoate (n-C6:0) [periplasm] -> AMP [cytosol] + H+ [cytosol] + Hexanoyl-CoA (n-C6:0CoA) [cytosol] + Diphosphate [cytosol]
   Genes: k141_44_38 or k141_44_90

30. Fatty-acid-CoA thioesterase (hexanoate)
   H2O + Hexanoyl-CoA (n-C6:0CoA) -> CoA + H+ + Hexanoate (n-C6:0)  (cytosol)
   Genes: k141_6_126

31. Glucosamine-1-phosphate N-acetyltransferase, EC 2.3.1.157, 2.3.1.4
   Acetyl-CoA + D-Glucosamine 1-phosphate -> N-Acetyl-D-glucosamine 1-phosphate + CoA + H+  (cytosol)
   Genes: k141_29_69

32. UDP-N-acetylglucosamine diphosphorylase, EC 2.7.7.23
   N-Acetyl-D-glucosamine 1-phosphate + H+ + UTP -> Diphosphate + UDP-N-acetyl-D-glucosamine  (cytosol)
   Genes: k141_29_69

33. UDP-N-acetylglucosamine 1-carboxyvinyltransferase, EC 2.5.1.7
   Phosphoenolpyruvate + UDP-N-acetyl-D-glucosamine -> Phosphate + UDP-N-acetyl-3-O-(1-carboxyvinyl)-D-glucosamine  (cytosol)
   Genes: k141_6_346

34. UDP-N-acetylenolpyruvoylglucosamine reductase, EC 1.3.1.98
   H+ + NADPH + UDP-N-acetyl-3-O-(1-carboxyvinyl)-D-glucosamine -> NADP+ + UDP-N-acetylmuramate  (cytosol)
   Genes: k141_6_233

35. UDP-N-acetylmuramoyl-L-alanine synthetase, EC 6.3.2.8
   L-Alanine + ATP + UDP-N-acetylmuramate -> ADP + H+ + Phosphate + UDP-N-acetylmuramoyl-L-alanine  (cytosol)
   Genes: k141_34_113 or k141_6_408

36. UDP-N-acetylmuramoyl-L-alanyl-D-glutamate synthetase, EC 6.3.2.9
   ATP + D-Glutamate + UDP-N-acetylmuramoyl-L-alanine -> ADP + H+ + Phosphate + UDP-N-acetylmuramoyl-L-alanyl-D-glutamate  (cytosol)
   Genes: k141_34_110 or k141_34_127

37. UDP-N-acetylmuramoyl-L-alanyl-D-glutamyl-meso-2,6-diaminopimelate synthetase, EC 6.3.2.13
   Meso-2,6-Diaminoheptanedioate + ATP + UDP-N-acetylmuramoyl-L-alanyl-D-glutamate -> ADP + H+ + Phosphate + UDP-N-acetylmuramoyl-L-alanyl-D-gamma-glutamyl-meso-2,6-diaminopimelate  (cytosol)
   Genes: k141_34_108 or k141_34_110 or k141_34_127

38. UTP-glucose-1-phosphate uridylyltransferase (irreversible), EC 2.7.7.64, 2.7.7.9
   D-Glucose 1-phosphate + H+ + UTP -> Diphosphate + UDPglucose  (cytosol)
   Genes: k141_13_58

39. Glutamine-fructose-6-phosphate transaminase, EC 2.6.1.16
   D-Fructose 6-phosphate + L-Glutamine -> D-Glucosamine 6-phosphate + L-Glutamate  (cytosol)
   Genes: k141_6_53

40. Phosphoglucosamine mutase, EC 5.4.2.10
   D-Glucosamine 1-phosphate <-> D-Glucosamine 6-phosphate  (cytosol)
   Genes: k141_27_24

41. Glutamate racemase, EC 5.1.1.3
   D-Glutamate <-> L-Glutamate  (cytosol)
   Genes: k141_34_9

42. Myo-inositol 1-phosphatase, EC 3.1.3.25
   H2O + 1D-myo-Inositol 1-phosphate -> Myo-Inositol + Phosphate  (cytosol)
   Genes: k141_39_76

43. Undecaprenyl-diphosphatase
   H2O + Undecaprenyl diphosphate -> H+ + Phosphate + Undecaprenyl phosphate  (cytosol)
   Genes: k141_13_70 or k141_6_599

44. Undecaprenyl-diphosphatase (periplasm)
   H2O + Undecaprenyl diphosphate -> H+ + Phosphate + Undecaprenyl phosphate  (extracellular space)
   Genes: k141_13_70

45. GDP-mannose phyrophosphatase, EC 3.6.1.-, 3.6.1.21
   GDP-D-mannose + H2O -> GMP + 2 H+ + D-Mannose 1-phosphate  (cytosol)

46. Mannose-1-phosphate guanylyltransferase (GDP), EC 2.7.7.22
   GDP + H+ + D-Mannose 1-phosphate -> GDP-D-mannose + Phosphate  (cytosol)
   Genes: k141_44_98

Genes: k141_41_89, k141_6_343, k141_6_273, k141_6_126, k141_44_38, k141_44_90, k141_29_69, k141_13_58, k141_6_53, k141_34_9, k141_44_98, k141_39_76, k141_34_109, k141_27_24, k141_34_108, k141_34_110, k141_34_127, k141_6_346, k141_34_112, k141_34_113, k141_6_408, k141_6_233, k141_13_70, k141_6_599